poly(glycerol phosphate) wall teichoic acid biosynthesis in an organism or community that the file does not name
Subsystem of Rectum.out.p_ctg.gfa.seq.fa.len.circular.fa.160 (ParkinsonLab/ChickenGIT_modeling), a genome-scale metabolic model of an organism or community that the file does not name. It holds 4 reactions and 3 genes.

1. ATP phosphohydrolase (protein-secreting), EC 7.6.2.2, 3.6.3.44
   H2O + ATP -> ADP + Phosphate + H+  (cytosol)
   Genes: Rectum_out_p_ctg_gfa_seq_fa_len_circular_444117_445802 or Rectum_out_p_ctg_gfa_seq_fa_len_circular_446113_447693
   KEGG R00086; MetaNetX MNXR96131

2. UDP-N-acetyl-D-glucosamine 2-epimerase, EC 5.1.3.14
   H2O + UDP-N-acetylglucosamine -> UDP + N-Acetyl-D-mannosamine  (cytosol)
   Genes: Rectum_out_p_ctg_gfa_seq_fa_len_circular_1404525_1403425
   KEGG R00414; MetaNetX MNXR105025

3. UDP-N-acetyl-D-glucosamine 2-epimerase, EC 5.1.3.14
   UDP-N-acetylglucosamine <-> UDP-N-acetyl-D-mannosamine  (cytosol)
   Genes: Rectum_out_p_ctg_gfa_seq_fa_len_circular_1404525_1403425
   MetaNetX MNXR105024

4. N-acetyl-D-mannosamine N-acetylmannosaminohydrolase, EC 5.1.3.14
   H2O + UDP-N-acetyl-D-mannosamine -> UDP + N-Acetyl-D-mannosamine  (cytosol)
   Genes: Rectum_out_p_ctg_gfa_seq_fa_len_circular_1404525_1403425
   MetaNetX MNXR107680